One subsystem of AGORA 1.03 Butyricimonas virosa DSM 23226, a genome-scale metabolic model of Butyricimonas virosa DSM 23226: 57 reactions and 25 genes.

- 2,3-cyclic UMP(1-) + Water => 3-UMP(2-) + proton in the cytosol. 2,3-Cyclic UMP 3-nucleotidohydrolase, encoded by g.207074.CDS.3862 or g.207074.CDS.2425.
- 2,3-Cyclic CMP + Water => 3-cmp + proton in the cytosol. 2,3-Cyclic CMP 3-nucleotidohydrolase, encoded by g.207074.CDS.2425 or g.207074.CDS.3862.
- 2,3-Cyclic AMP + Water => 3-AMP(2-) + proton in the cytosol. 2,3-Cyclic AMP 3-nucleotidohydrolase, encoded by g.207074.CDS.3862 or g.207074.CDS.2425.
- 2,3-Cyclic GMP + Water => 3-GMP + proton in the cytosol. 2,3-Cyclic GMP 3-nucleotidohydrolase, encoded by g.207074.CDS.2425 or g.207074.CDS.3862.
- ATP + Deoxycytidine <=> ADP + dCMP + proton in the cytosol. deoxycytidine kinase, no gene assigned.
- ATP + dCMP <=> ADP + dCDP in the cytosol. Cytidylate Kinase (dCMP) (EC 2.7.4.13, 2.7.4.14, 2.7.4.25), encoded by g.207074.CDS.296 or g.207074.CDS.3259.
- ATP + dCDP <=> ADP + dCTP in the cytosol. Nucleoside-Diphosphate Kinase (ATP:dCDP) (EC 2.7.4.6), no gene assigned.
- AMP + ATP <=> 2 ADP in the cytosol. Adenylate Kinase (EC 2.7.4.3), encoded by g.207074.CDS.1612.
- ADPribose + Water => AMP + 2 proton + alpha-D-Ribose 5-phosphate in the cytosol. ADPribose Diphosphatase (EC 3.6.1.13), no gene assigned.
- L-aspartate(1-) + GTP + IMP => N6-(1,2-Dicarboxyethyl)-AMP + GDP + 2 proton + hydrogenphosphate in the cytosol. Adenylosuccinate Synthase (EC 6.3.4.4), encoded by g.207074.CDS.2688.
- AMP + Water => Adenine + alpha-D-Ribose 5-phosphate in the cytosol. AMP nucleosidase (EC 3.2.2.4), encoded by g.207074.CDS.150.
- Adenine + Water + proton => Hypoxanthine + Ammonium in the cytosol. adenine deaminase (EC 3.5.4.2), encoded by g.207074.CDS.3426.
- Adenosine + hydrogenphosphate <=> Adenine + alpha-D-Ribose 1-phosphate in the cytosol. Purine-Nucleoside Phosphorylase (Adenosine) (EC 2.4.2.1), encoded by g.207074.CDS.2247 or g.207074.CDS.3845.
- hydrogenphosphate + xanthosine <=> alpha-D-Ribose 1-phosphate + Xanthine in the cytosol. Purine-Nucleoside Phosphorylase (Xanthosine) (EC 2.4.2.-, 2.4.2.1), encoded by g.207074.CDS.3845 or g.207074.CDS.2247.
- Water + adenosine 3,5-bismonophosphate(4-) => AMP + hydrogenphosphate in the cytosol. 3, 5-Bisphosphate Nucleotidase (EC 3.1.3.7, 3.1.3.97), no gene assigned.
- ATP + Cytidine => ADP + CMP + proton in the cytosol. ATPcytidine 5-Phosphotransferase (EC 2.7.1.213, 2.7.1.48), encoded by g.207074.CDS.3240.
- Cytidine + GTP => CMP + GDP + proton in the cytosol. cytidine kinase (GTP) (EC 2.7.1.213, 2.7.1.48), encoded by g.207074.CDS.3240.
- ATP + CMP <=> ADP + CDP in the cytosol. Cytidylate Kinase (CMP) (EC 2.7.4.14, 2.7.4.25), encoded by g.207074.CDS.3259 or g.207074.CDS.296.
- ATP + CDP <=> ADP + CTP in the cytosol. Nucleoside-Diphosphate Kinase (ATP:CDP) (EC 2.7.4.6), no gene assigned.
- CTP + Reduced thioredoxin => dCTP + Water + Oxidized thioredoxin in the cytosol. ribonucleoside-triphosphate reductase (CTP) (EC 1.17.4.2), encoded by g.207074.CDS.1794.
- Deoxyuridine + hydrogenphosphate <=> 2-Deoxy-D-ribose 1-phosphate + uracil in the cytosol. Deoxyuridine Phosphorylase (EC 2.4.2.1, 2.4.2.2, 2.4.2.3), encoded by g.207074.CDS.2247 or g.207074.CDS.3845.
- Water + IMP + Nicotinamide adenine dinucleotide => proton + Nicotinamide adenine dinucleotide - reduced + Xanthosine 5-phosphate in the cytosol. IMP Dehydrogenase (EC 1.1.1.205), encoded by g.207074.CDS.2895.
- ATP + L-glutamine + Water + Xanthosine 5-phosphate => AMP + L-glutamate(1-) + GMP + 2 proton + Diphosphate in the cytosol. GMP Synthase (EC 6.3.5.2), encoded by g.207074.CDS.1159 or g.207074.CDS.1267 or g.207074.CDS.255.
- ATP + GMP <=> ADP + GDP in the cytosol. Guanylate Kinase (GMP:ATP) (EC 2.7.4.8), encoded by g.207074.CDS.3630 or g.207074.CDS.3630.
- dATP + GMP <=> dADP + GDP in the cytosol. guanylate kinase (GMPdATP) (EC 2.7.4.8), encoded by g.207074.CDS.3630.
- ATP + dADP <=> ADP + dATP in the cytosol. Nucleoside-Diphosphate Kinase (ATP:dADP) (EC 2.7.4.6), no gene assigned.
- ATP + dAMP(2-) <=> ADP + dADP in the cytosol. ATP:AMP Phosphotransferase Ec:2.7.4.11, encoded by g.207074.CDS.1612.
- GMP + Water => Guanosine + hydrogenphosphate in the cytosol. 5-Nucleotidase (GMP) (EC 3.1.3.5), encoded by g.207074.CDS.3862.
- Guanosine + Water + proton <=> Ammonium + xanthosine in the cytosol. Guanosine Aminohydrolase (EC 3.5.4.15), encoded by g.207074.CDS.2391.
- Water + Xanthosine 5-phosphate => hydrogenphosphate + xanthosine in the cytosol. 5-Nucleotidase (XMP) (EC 3.1.3.5), encoded by g.207074.CDS.3862.
- ATP + GDP <=> ADP + GTP in the cytosol. Nucleoside-Diphosphate Kinase (ATP:GDP) (EC 2.7.4.6), no gene assigned.
- ATP + UDP <=> ADP + UTP in the cytosol. Nucleoside-Diphosphate Kinase (ATP:UDP) (EC 2.7.4.6), no gene assigned.
- ATP + Ammonium + UTP => ADP + CTP + 2 proton + hydrogenphosphate in the cytosol. CTP Synthase (NH3) (EC 6.3.4.2), encoded by g.207074.CDS.3797 or g.207074.CDS.1592.
- Cytidine + UTP => CMP + proton + UDP in the cytosol. UTPcytidine 5-phosphotransferase, encoded by g.207074.CDS.3240.
- Reduced thioredoxin + UTP => dUTP + Water + Oxidized thioredoxin in the cytosol. ribonucleoside-triphosphate reductase (UTP) (EC 1.17.4.2), encoded by g.207074.CDS.1794.
- ATP + dUDP <=> ADP + dUTP in the cytosol. Nucleoside-Diphosphate Kinase (ATP:dUDP) (EC 2.7.4.6), no gene assigned.
- dAMP(2-) + Water => 2-deoxyadenosine + hydrogenphosphate in the cytosol. 5-Nucleotidase (dAMP) (EC 3.1.3.5, 3.1.3.89), encoded by g.207074.CDS.3862.
- AMP + Water => Adenosine + hydrogenphosphate in the cytosol. 5-Nucleotidase (AMP) (EC 3.1.3.5), encoded by g.207074.CDS.3862.
- Adenosine + ATP => ADP + AMP + proton in the cytosol. Adenosine Kinase (EC 2.7.1.20, 2.7.1.74), encoded by g.207074.CDS.123.
- Water + Guanosine 3,5-bis(diphosphate) => GDP + Diphosphate in the cytosol. guanosine-3,5-bis(diphosphate) 3-diphosphatase (EC 3.1.7.2), encoded by g.207074.CDS.2094.
- ATP + Reduced thioredoxin => dATP + Water + Oxidized thioredoxin in the cytosol. ribonucleoside-triphosphate reductase (ATP) (EC 1.17.4.2), encoded by g.207074.CDS.1794.
- GTP + Reduced thioredoxin => dGTP + Water + Oxidized thioredoxin in the cytosol. ribonucleoside-triphosphate reductase (GTP) (EC 1.17.4.2), encoded by g.207074.CDS.1794.
- ATP + dGDP <=> ADP + dGTP in the cytosol. Nucleoside-Diphosphate Kinase (ATP:dGDP) (EC 2.7.4.6), no gene assigned.
- dGTP + Water => Deoxyguanosine + triphosphate(5-) in the cytosol. Nucleoside triphosphate tripolyhydrolase (EC 3.1.5.1), encoded by g.207074.CDS.3276.
- ATP + Deoxyguanosine => ADP + dGMP + proton in the cytosol. ATP:Deoxyguanosine 5-Phosphotransferase, no gene assigned.
- ATP + dGMP <=> ADP + dGDP in the cytosol. Deoxyguanylate Kinase (dGMP:ATP) (EC 2.7.4.12, 2.7.4.13, 2.7.4.8), encoded by g.207074.CDS.3630 or g.207074.CDS.3630.
- dGMP + Water => Deoxyguanosine + hydrogenphosphate in the cytosol. 5-Nucleotidase (dGMP) (EC 3.1.3.5, 3.1.3.89), encoded by g.207074.CDS.3862.
- AMP + triphosphate(5-) <=> ADP + Diphosphate in the cytosol. adenylate kinase (Inorganic triphosphate) (EC 2.7.4.3), encoded by g.207074.CDS.1612.
- ATP + Thymidine => ADP + dTMP + proton in the cytosol. Thymidine Kinase (ATP:Thymidine) (EC 2.7.1.145, 2.7.1.21), no gene assigned.
- ATP + dTMP => ADP + dTDP in the cytosol. DTMP Kinase (EC 2.7.4.12, 2.7.4.13, 2.7.4.9), encoded by unknown gene.
- ATP + dTDP <=> ADP + dTTP in the cytosol. Nucleoside-Diphosphate Kinase (ATP:dTDP) (EC 2.7.4.6), no gene assigned.
- dTTP + Water => dTMP + proton + Diphosphate in the cytosol. Nucleoside triphosphate pyrophosphorylase (dttp) (EC 3.6.1.19, 3.6.1.9), no gene assigned.
- dUMP + 5,10-Methylenetetrahydrofolate => 7,8-Dihydrofolate + dTMP in the cytosol. Thymidylate Synthase (EC 2.1.1.45), encoded by g.207074.CDS.727.
- ATP + UMP <=> ADP + UDP in the cytosol. UMP Kinase (EC 2.7.4.14, 2.7.4.22, 2.7.4.4), encoded by g.207074.CDS.2443 or g.207074.CDS.1612 or g.207074.CDS.3630.
- ATP + dUMP <=> ADP + dUDP in the cytosol. ATP:dUMP Phosphotransferase, encoded by g.207074.CDS.2443 or g.207074.CDS.3630.
- Cytidine + ITP(3-) => CMP + proton + IDP(3-) in the cytosol. ITPcytidine 5-phosphotransferase, encoded by g.207074.CDS.3259 or g.207074.CDS.296.
- ATP + IDP(3-) <=> ADP + ITP(3-) in the cytosol. Nucleoside-Diphosphate Kinase (ATP:IDP) (EC 2.7.4.6), no gene assigned.

Genes: g.207074.CDS.3862, g.207074.CDS.2425, g.207074.CDS.3426, g.207074.CDS.1612, g.207074.CDS.123, g.207074.CDS.2688, g.207074.CDS.150, g.207074.CDS.3797, g.207074.CDS.1592, g.207074.CDS.3240, g.207074.CDS.3259, g.207074.CDS.296, g.207074.CDS.3630, g.207074.CDS.2247, g.207074.CDS.3845, g.207074.CDS.1159, g.207074.CDS.1267, g.207074.CDS.255, g.207074.CDS.2895, g.207074.CDS.3276, g.207074.CDS.2094, g.207074.CDS.1794, g.207074.CDS.727, g.207074.CDS.2443, g.207074.CDS.2391

Subsystem: Nucleotide interconversion